# Biosynthesis of cofactors - Dactylococcopsis salina
KEGG pathway dsl01240
Organism: Dactylococcopsis salina (Prokaryotes > Bacteria > Cyanobacteriota > Dactylococcopsis)
The steps and any description are KEGG's general ones. This genome's genes are matched to them by orthology.
Only part of this genome's gene assignments is listed here.
Class: Pathway map

[NAD biosynthesis, aspartate => quinolinate => NAD (module M00115, complete in this genome)]
1) L-Aspartate => Iminoaspartate. L-Aspartate + Oxygen <=> Iminoaspartate + Hydrogen peroxide (R00481, EC 1.4.3.16). Catalysed by L-aspartate oxidase: Dacsa_3146.
2) Iminoaspartate => Quinolinate. Quinolinate + 2 H2O + Orthophosphate <=> Iminoaspartate + Glycerone phosphate (R04292, EC 2.5.1.72). Catalysed by quinolinate synthase: Dacsa_3057.
3) Quinolinate => Nicotinate D-ribonucleotide. Nicotinate D-ribonucleotide + Diphosphate + CO2 <=> Quinolinate + 5-Phospho-alpha-D-ribose 1-diphosphate (R03348, EC 2.4.2.19). Catalysed by nicotinate-nucleotide pyrophosphorylase (carboxylating): Dacsa_0883.
4) Nicotinate D-ribonucleotide => Deamino-NAD+. ATP + Nicotinate D-ribonucleotide <=> Diphosphate + Deamino-NAD+ (R03005, EC 2.7.7.18). Catalysed by nicotinate-nucleotide adenylyltransferase: Dacsa_2668.
5) Deamino-NAD+ => NAD+. ATP + Deamino-NAD+ + L-Glutamine + H2O <=> AMP + Diphosphate + NAD+ + L-Glutamate (R00257, EC 6.3.5.1). Catalysed by NAD+ synthase (glutamine-hydrolysing): Dacsa_2670.

[Lipoic acid biosynthesis, plants and bacteria, octanoyl-ACP => dihydrolipoyl-E2/H (module M00881, complete in this genome)]
1) Octanoyl-[acp] => [Lipoyl-carrier protein E2]-N6-octanoyl-L-lysine. Octanoyl-[acp] + Lipoyl-carrier protein E2 <=> [Lipoyl-carrier protein E2]-N6-octanoyl-L-lysine + Acyl-carrier protein (R12427, EC 2.3.1.181). Catalysed by lipoyl(octanoyl) transferase: Dacsa_0913.
2) [Lipoyl-carrier protein E2]-N6-octanoyl-L-lysine => Enzyme N6-(dihydrolipoyl)lysine. Reaction R12423.
3) From the substrate of step 1: Octanoyl-[acp] => [Glycine cleavage system H]-N6-octanoyl-L-lysine. Octanoyl-[acp] + Glycine cleavage system H <=> [Glycine cleavage system H]-N6-octanoyl-L-lysine + Acyl-carrier protein (R12428, EC 2.3.1.181). Catalysed by lipoyl(octanoyl) transferase: Dacsa_0913.
4) [Glycine cleavage system H]-N6-octanoyl-L-lysine => Dihydrolipoylprotein. Reaction R12424.

[Pantothenate biosynthesis, valine/L-aspartate => pantothenate (module M00119, partly present)]
1) L-Valine <=> 3-Methyl-2-oxobutanoic acid. L-Valine + 2-Oxoglutarate <=> 3-Methyl-2-oxobutanoic acid + L-Glutamate (R01214, EC 2.6.1.42). Catalysed by branched-chain amino acid aminotransferase: Dacsa_3080.
2) 3-Methyl-2-oxobutanoic acid => 2-Dehydropantoate. 5,10-Methylenetetrahydrofolate + 3-Methyl-2-oxobutanoic acid + H2O <=> Tetrahydrofolate + 2-Dehydropantoate (R01226, EC 2.1.2.11). Catalysed by 3-methyl-2-oxobutanoate hydroxymethyltransferase: Dacsa_0190.
3) 2-Dehydropantoate => (R)-Pantoate. Reaction R02472.
4) New starting compound: L-Aspartate => beta-Alanine. Reaction R00489.
5) (R)-Pantoate + beta-Alanine => Pantothenate. ATP + (R)-Pantoate + beta-Alanine <=> AMP + Diphosphate + Pantothenate (R02473, EC 6.3.2.1). Catalysed by pantoate ligase / CMP/dCMP kinase: Dacsa_2379.

[Further reactions]
  Uroporphyrinogen III => Precorrin 2. 2 S-Adenosyl-L-methionine + Uroporphyrinogen III <=> 2 S-Adenosyl-L-homocysteine + Precorrin 2 (R03194, EC 2.1.1.107). Catalysed by uroporphyrin-III C-methyltransferase: Dacsa_2932.
  Cobalt-precorrin 8 <=> Cobyrinate (R05814, EC 5.4.99.60). Catalysed by precorrin-8X/cobalt-precorrin-8 methylmutase: Dacsa_0662, Dacsa_0848.
  Chorismate <=> Isochorismate (R01717, EC 5.4.4.2). Catalysed by menaquinone-specific isochorismate synthase: Dacsa_0078.
  2-Succinylbenzoate => 2-Succinylbenzoyl-CoA. ATP + 2-Succinylbenzoate + CoA <=> AMP + Diphosphate + 2-Succinylbenzoyl-CoA (R04030, EC 6.2.1.26). Catalysed by o-succinylbenzoate---CoA ligase: Dacsa_0758.
  1,4-Dihydroxy-2-naphthoyl-CoA => 1,4-Dihydroxy-2-naphthoate. 1,4-Dihydroxy-2-naphthoyl-CoA + H2O <=> 1,4-Dihydroxy-2-naphthoate + CoA (R07262, EC 3.1.2.28). Catalysed by 1,4-dihydroxy-2-naphthoyl-CoA hydrolase: Dacsa_2808.
  Precorrin 8X <=> Hydrogenobyrinate (R05177, EC 5.4.99.61). Catalysed by precorrin-8X/cobalt-precorrin-8 methylmutase: Dacsa_0662, Dacsa_0848.
  (S)-4-Amino-5-oxopentanoate => 5-Aminolevulinate. 5-Aminolevulinate <=> (S)-4-Amino-5-oxopentanoate (R02272, EC 5.4.3.8). Catalysed by glutamate-1-semialdehyde 2,1-aminomutase: Dacsa_3449.
  Coproporphyrinogen III => Protoporphyrinogen IX. Coproporphyrinogen III + 2 S-Adenosyl-L-methionine <=> Protoporphyrinogen IX + 2 CO2 + 2 L-Methionine + 2 5'-Deoxyadenosine (R06895, EC 1.3.98.3). Catalysed by oxygen-independent coproporphyrinogen III oxidase: Dacsa_1978.
  Riboflavin => FMN. ATP + Riboflavin <=> ADP + FMN (R00549, EC 2.7.1.26). Catalysed by riboflavin kinase / FMN adenylyltransferase: Dacsa_2457.
  FMN => FAD. ATP + FMN <=> Diphosphate + FAD (R00161, EC 2.7.7.2). Catalysed by riboflavin kinase / FMN adenylyltransferase: Dacsa_2457.
  Thiamin monophosphate => Thiamin diphosphate. ATP + Thiamin monophosphate <=> ADP + Thiamin diphosphate (R00617, EC 2.7.4.16). Catalysed by thiamine-monophosphate kinase: Dacsa_2535.
  4-Hydroxy-3-polyprenylbenzoate => 2-Polyprenylphenol. 2-Polyprenylphenol + CO2 <=> 4-Hydroxy-3-polyprenylbenzoate (R04985, EC 4.1.1.98). Catalysed by 4-hydroxy-3-polyprenylbenzoate decarboxylase: Dacsa_3505.
  Adenosyl cobyrinate a,c diamide => Adenosyl cobyrinate hexaamide. Adenosyl cobyrinate a,c diamide + 4 L-Glutamine + 4 ATP + 4 H2O <=> Adenosyl cobyrinate hexaamide + 4 L-Glutamate + 4 Orthophosphate + 4 ADP (R05225, EC 6.3.5.10). Catalysed by adenosylcobyric acid synthase: Dacsa_2372.
  Adenosyl cobinamide => Adenosyl cobinamide phosphate. Adenosyl cobinamide + ATP <=> Adenosyl cobinamide phosphate + ADP (R05221, EC 2.7.1.156). Catalysed by adenosylcobinamide kinase / adenosylcobinamide-phosphate guanylyltransferase: Dacsa_2463.
  Adenosyl cobinamide => Adenosyl cobinamide phosphate. Adenosyl cobinamide + GTP <=> Adenosyl cobinamide phosphate + GDP (R06558, EC 2.7.1.156). Catalysed by adenosylcobinamide kinase / adenosylcobinamide-phosphate guanylyltransferase: Dacsa_2463.
  Adenosyl cobinamide phosphate => Adenosine-GDP-cobinamide. Adenosyl cobinamide phosphate + GTP <=> Adenosine-GDP-cobinamide + Diphosphate (R05222, EC 2.7.7.62). Catalysed by adenosylcobinamide kinase / adenosylcobinamide-phosphate guanylyltransferase: Dacsa_2463.
  D-Fructose 6-phosphate => D-Mannose 6-phosphate. D-Mannose 6-phosphate <=> D-Fructose 6-phosphate (R00772, EC 5.3.1.8). Catalysed by mannose-6-phosphate isomerase: Dacsa_0014, Dacsa_0423.
  7,8-Dihydroneopterin => 6-(Hydroxymethyl)-7,8-dihydropterin. 7,8-Dihydroneopterin <=> Glycolaldehyde + 6-(Hydroxymethyl)-7,8-dihydropterin (R03504, EC 4.1.2.25). Catalysed by 7,8-dihydroneopterin aldolase/epimerase/oxygenase: Dacsa_2497.
  Dihydropteroate => Dihydrofolate. ATP + Dihydropteroate + L-Glutamate <=> ADP + Orthophosphate + Dihydrofolate (R02237, EC 6.3.2.12, 6.3.2.17). Catalysed by dihydrofolate synthase / folylpolyglutamate synthase: Dacsa_0029.
  UDP-glucose => UDP-glucuronate. UDP-glucose + H2O + 2 NAD+ <=> UDP-glucuronate + 2 NADH + 2 H+ (R00286, EC 1.1.1.22). Catalysed by UDPglucose 6-dehydrogenase: Dacsa_2257.
  D-4'-Phosphopantothenate => (R)-4'-Phosphopantothenoyl-L-cysteine. CTP + D-4'-Phosphopantothenate + L-Cysteine <=> CMP + Diphosphate + (R)-4'-Phosphopantothenoyl-L-cysteine (R04231, EC 6.3.2.5). Catalysed by phosphopantothenoylcysteine decarboxylase / phosphopantothenate---cysteine ligase: Dacsa_1011.
  (R)-4'-Phosphopantothenoyl-L-cysteine => Pantetheine 4'-phosphate. (R)-4'-Phosphopantothenoyl-L-cysteine <=> Pantetheine 4'-phosphate + CO2 (R03269, EC 4.1.1.36). Catalysed by phosphopantothenoylcysteine decarboxylase / phosphopantothenate---cysteine ligase: Dacsa_1011.
  L-Glutamine => Carbamoyl phosphate. 2 ATP + L-Glutamine + HCO3- + H2O <=> 2 ADP + Orthophosphate + L-Glutamate + Carbamoyl phosphate (R00575, EC 6.3.5.5). Catalysed by carbamoyl-phosphate synthase large subunit: Dacsa_0548.
  Molybdopterin => Adenylated molybdopterin. ATP + Molybdopterin <=> Diphosphate + Adenylated molybdopterin (R09726, EC 2.7.7.75). Catalysed by molybdopterin adenylyltransferase: Dacsa_1691.
  3-Aminopropanal => beta-Alanine. 3-Aminopropanal + NAD+ + H2O <=> beta-Alanine + NADH + H+ (R00904, EC 1.2.1.3). Catalysed by aldehyde dehydrogenase (NAD+): Dacsa_2552.
  IMP => N6-(1,2-Dicarboxyethyl)-AMP. GTP + IMP + L-Aspartate <=> GDP + Orthophosphate + N6-(1,2-Dicarboxyethyl)-AMP (R01135, EC 6.3.4.4). Catalysed by adenylosuccinate synthase: Dacsa_2700.
  UTP => CTP. ATP + UTP + Ammonia <=> ADP + Orthophosphate + CTP (R00571, EC 6.3.4.2). Catalysed by CTP synthase: Dacsa_3530.
  UTP => CTP. ATP + UTP + L-Glutamine + H2O <=> ADP + Orthophosphate + CTP + L-Glutamate (R00573, EC 6.3.4.2). Catalysed by CTP synthase: Dacsa_3530.
  Phytyl diphosphate + Homogentisate => 2-Methyl-6-phytylquinol. Phytyl diphosphate + Homogentisate <=> 2-Methyl-6-phytylquinol + Diphosphate + CO2 (R07500, EC 2.5.1.115). Catalysed by homogentisate phytyltransferase / homogentisate geranylgeranyltransferase: Dacsa_1480.
  gamma-Tocopherol => alpha-Tocopherol. S-Adenosyl-L-methionine + gamma-Tocopherol <=> S-Adenosyl-L-homocysteine + alpha-Tocopherol (R07236, EC 2.1.1.95). Catalysed by tocopherol O-methyltransferase: Dacsa_1481.
  delta-Tocopherol => beta-Tocopherol. delta-Tocopherol + S-Adenosyl-L-methionine <=> beta-Tocopherol + S-Adenosyl-L-homocysteine (R07504, EC 2.1.1.95). Catalysed by tocopherol O-methyltransferase: Dacsa_1481.
  Heme => Heme O. Heme + H2O + trans,trans-Farnesyl diphosphate <=> Heme O + Diphosphate (R07411, EC 2.5.1.141). Catalysed by heme o synthase: Dacsa_0129.
  Heme O => Heme A. Heme O + H2O + 2 Acceptor <=> Heme A + 2 Reduced acceptor (R07412, EC 1.17.99.9). Catalysed by heme a synthase: Dacsa_0128.
  GTP => 7,8-Dihydroneopterin 3'-triphosphate. GTP + H2O <=> 7,8-Dihydroneopterin 3'-triphosphate + Formate (R00424, EC 3.5.4.16). Catalysed by GTP cyclohydrolase IA: Dacsa_2641.
  NAD+ => NADP+. ATP + NAD+ <=> ADP + NADP+ (R00104, EC 2.7.1.23). Catalysed by NAD+ kinase: Dacsa_0894, Dacsa_1467.
  Tetrahydrofolate <=> THF-L-glutamate. ATP + Tetrahydrofolate + L-Glutamate <=> ADP + Orthophosphate + THF-L-glutamate (R00942, EC 6.3.2.17). Catalysed by dihydrofolate synthase / folylpolyglutamate synthase: Dacsa_0029.
  UDP-glucuronate <=> UDP-D-galacturonate (R01385, EC 5.1.3.6). Catalysed by UDP-glucuronate 4-epimerase: Dacsa_2179.
  Enzyme N6-(dihydrolipoyl)lysine <=> Enzyme N6-(lipoyl)lysine. Enzyme N6-(dihydrolipoyl)lysine + NAD+ <=> Enzyme N6-(lipoyl)lysine + NADH + H+ (R07618, EC 1.8.1.4). Catalysed by dihydrolipoyl dehydrogenase: Dacsa_3356.
  Nicotinate => Nicotinate D-ribonucleotide. Nicotinate D-ribonucleotide + Diphosphate + ADP + Orthophosphate <=> Nicotinate + 5-Phospho-alpha-D-ribose 1-diphosphate + ATP + H2O + H+ (R01724, EC 6.3.4.21). Catalysed by nicotinate phosphoribosyltransferase: Dacsa_2667.
  L-Cysteine => [Enzyme]-S-sulfanylcysteine. [Enzyme]-cysteine + L-Cysteine <=> [Enzyme]-S-sulfanylcysteine + L-Alanine (R07460, EC 2.8.1.7). Catalysed by cysteine desulfurase: Dacsa_2821, Dacsa_3448.
  Octanoic acid => [Lipoyl-carrier protein E2]-N6-octanoyl-L-lysine. ATP + Octanoic acid + Lipoyl-carrier protein E2 <=> [Lipoyl-carrier protein E2]-N6-octanoyl-L-lysine + AMP + Diphosphate (R12429, EC 6.3.1.20). Catalysed by lipoate---protein ligase: Dacsa_0349.
  THF-polyglutamate <=> THF-polyglutamate. ATP + THF-polyglutamate(n) + L-Glutamate <=> ADP + Orthophosphate + THF-polyglutamate(n+1) (R04241, EC 6.3.2.17). Catalysed by dihydrofolate synthase / folylpolyglutamate synthase: Dacsa_0029.

[Other genes on the map]
  Dacsa_1396: 2-amino-4-hydroxy-6-hydroxymethyldihydropteridine pyrophosphokinase [K00950; EC 2.7.6.3]

[Modules complete in this genome]
  Adenine ribonucleotide biosynthesis, IMP => ADP,ATP (M00049)
  NAD biosynthesis, aspartate => quinolinate => NAD (M00115)
  Coenzyme A biosynthesis, pantothenate => CoA (M00120)
  Heme biosynthesis, plants and bacteria, glutamate => heme (M00121)
  Lipoic acid biosynthesis, plants and bacteria, octanoyl-ACP => dihydrolipoyl-E2/H (M00881)
